Inositol phosphate metabolism in Pantoea ananatis (strain AJ13355)
Subsystem of Path2Models BMID000000142210, a genome-scale metabolic model of Pantoea ananatis (strain AJ13355). It holds 14 reactions and 14 genes.
The model assigns no subsystems; reactions are grouped by the KEGG pathway of their KEGG reaction, so a group may be only a fragment of its pathway. Arrows are two-way because the pipeline did not curate directions.

reaction | equation | compartment | EC | gene rule | PMID
MNXR5115_i: D-glyceraldehyde-3-phosphate aldose-ketose-isomerase | glycerone phosphate ⇌ D-glyceraldehyde 3-phosphate | intracellular | 5.3.1.1 | PAJ_3084 | -
MNXR3546_i: 1D-myo-Inositol 3-phosphate phosphohydrolase | H2O + 1D-myo-inositol 3-phosphate(2-) ⇌ myo-inositol + phosphate | intracellular | 3.1.3.25 | PAJ_0286 or PAJ_2159 or PAJ_2995 | -
MNXR3109_i: myo-Inositol:NAD+ 2-oxidoreductase | H(+) + NADH(2-) + 2,4,6/3,5-pentahydroxycyclohexanone ⇌ myo-inositol + NAD(+) | intracellular | 1.1.1.18 | PAJ_2960 | -
MNXR3547_i: 1D-myo-Inositol 4-phosphate phosphohydrolase | H2O + 1D-myo-inositol 4-phosphate(2-) ⇌ myo-inositol + phosphate | intracellular | 3.1.3.25 | PAJ_0286 or PAJ_2159 or PAJ_2995 | -
MNXR3542_i: 1D-myo-Inositol 1-phosphate phosphohydrolase | H2O + 1D-myo-inositol 1-phosphate(2-) ⇌ myo-inositol + phosphate | intracellular | 3.1.3.25 | PAJ_0286 or PAJ_2159 or PAJ_2995 | -
MNXR3607_i: 3-Oxopropanoate:NAD+ oxidoreductase (decarboxylating, CoA-acetylating) | CoA + 3-oxopropanoate + NAD(+) ⇌ NADH(2-) + CO(2) + acetyl-CoA(4-) | intracellular | 1.2.1.-, 1.2.1.18, 1.2.1.27 | PAJ_2964 | -
MNXR5704_i: 3-Oxopropanoate:NADP+ oxidoreductase (decarboxylating, CoA-acetylating) | CO(2) + acetyl-CoA(4-) + NADPH ⇌ CoA + 3-oxopropanoate + NADP(+) | intracellular | 1.2.1.-, 1.2.1.18 | PAJ_2964 | -
MNXR36685_i: D-chiro-inositol:NAD+ oxidoreductase | H(+) + NADH(2-) + 2D-2,3,5/4,6-pentahydroxycyclohexanone ⇌ 1D-chiro-inositol + NAD(+) | intracellular | 1.1.1.18, 1.1.1.n6 | PAJ_2960 | -
MNXR6331_i: myo-inositol-hexakisphosphate 4-phosphohydrolase | H2O + 1D-myo-inositol hexakisphosphate ⇌ 1D-myo-inositol 1,2,3,5,6-pentakisphosphate(10-) + phosphate | intracellular | 3.1.3.26, 3.1.3.62 | PAJ_0285 | -
MNXR57735_i: 2,4,6/3,5-Pentahydroxycyclohexanone hydro-lyase | H(+) + 3D-3,5/4-trihydroxycyclohexane-1,2-dione + H2O ⇌ 2,4,6/3,5-pentahydroxycyclohexanone | intracellular | 4.2.1.44 | PAJ_0975 or PAJ_2961 or PAJ_p0235 | -
MNXR36686_i: R09952 | 2,4,6/3,5-pentahydroxycyclohexanone ⇌ 2D-2,3,5/4,6-pentahydroxycyclohexanone | intracellular | 5.3.99.-, 5.3.99.n1 | PAJ_2487 | -
MNXR60863_i: 3D-(3,5/4)-Trihydroxycyclohexane-1,2-dione acylhydrolase (decyclizing) | H(+) + 3D-3,5/4-trihydroxycyclohexane-1,2-dione + H2O ⇌ H(+) + 5-deoxy-D-glucuronate | intracellular | 3.7.1.-, 3.7.1.n2 | PAJ_2959 | -
MNXR18179_i: 5-Deoxy-glucuranate isomerase | 5-dehydro-2-deoxy-D-gluconate ⇌ 5-deoxy-D-glucuronate | intracellular | 5.3.1.-, 5.3.1.n1 | PAJ_2963 | -
MNXR8291_i: ATP:5-dehydro-2-deoxy-D-gluconate 6-phosphotransferase | H(+) + 6-phosphonato-5-dehydro-2-deoxy-D-gluconate(3-) + ADP ⇌ 5-dehydro-2-deoxy-D-gluconate + ATP | intracellular | 2.7.1.92 | PAJ_2958 | -

Genes: PAJ_3084, PAJ_2964, PAJ_0286, PAJ_2159, PAJ_2995, PAJ_2960, PAJ_0285, PAJ_0975, PAJ_2961, PAJ_p0235, PAJ_2959, PAJ_2963, PAJ_2958, PAJ_2487